AGORA2 Staphylococcus pasteuri SP1: Glycolysis/gluconeogenesis
Organism: Staphylococcus pasteuri SP1
36 reactions and 36 genes.

1. 6-phospho-beta-glucosidase (6PHBG), EC 3.2.1.86
   Water + Salicin 6-phosphate => 2-(Hydroxymethyl)phenol + D-Glucose 6-phosphate  (cytosol)
   Genes: g.208650.CDS.1857

2. alpha-D-Glucose 6-phosphate ketol-isomerase (G6PI), EC 5.3.1.9
   D-Glucose 6-phosphate <=> beta-D-glucose 6-phosphate  (cytosol)
   Genes: g.208650.CDS.2294

3. beta-D-Glucose 6-phosphate ketol-isomerase (G6PI3), EC 5.3.1.9
   beta-D-glucose 6-phosphate <=> D-Fructose 6-phosphate  (cytosol)
   Genes: g.208650.CDS.2294

4. Phosphofructokinase (PFK), EC 2.7.1.11
   ATP + D-Fructose 6-phosphate => ADP + D-Fructose 1,6-bisphosphate + proton  (cytosol)
   Genes: g.208650.CDS.538 or (g.208650.CDS.1194 or g.208650.CDS.1361)

5. Fructose-Bisphosphate Aldolase (FBA), EC 4.1.2.13
   D-Fructose 1,6-bisphosphate <=> Dihydroxyacetone phosphate + Glyceraldehyde 3-phosphate  (cytosol)
   Genes: g.208650.CDS.748 or g.208650.CDS.1186

6. Triose-Phosphate Isomerase (TPI), EC 5.3.1.1
   Dihydroxyacetone phosphate <=> Glyceraldehyde 3-phosphate  (cytosol)
   Genes: g.208650.CDS.1767

7. Glyceraldehyde-3-Phosphate Dehydrogenase (GAPD), EC 1.2.1.12, 1.2.1.59
   Glyceraldehyde 3-phosphate + Nicotinamide adenine dinucleotide + hydrogenphosphate <=> 3-Phospho-D-glyceroyl phosphate + proton + Nicotinamide adenine dinucleotide - reduced  (cytosol)
   Genes: g.208650.CDS.1814

8. Acylphosphatase (ACYP), EC 3.6.1.7
   3-Phospho-D-glyceroyl phosphate + Water => 3-Phospho-D-glycerate + proton + hydrogenphosphate  (cytosol)
   Genes: g.208650.CDS.2142

9. Phosphoglycerate Kinase (PGK), EC 2.7.2.3
   3-Phospho-D-glycerate + ATP <=> 3-Phospho-D-glyceroyl phosphate + ADP  (cytosol)
   Genes: g.208650.CDS.1077

10. Diphosphoglyceromutase (DPGM), EC 5.4.2.4
   3-Phospho-D-glyceroyl phosphate <=> 2,3-bisphosphonato-D-glycerate(5-) + proton  (cytosol)
   Genes: g.208650.CDS.1358

11. D-Glyceraldehyde-3-phosphate:NADP+ oxidoreductase(phosphorylating) (GAPD_NADP), EC 1.2.1.13, 1.2.1.59
   Glyceraldehyde 3-phosphate + Nicotinamide adenine dinucleotide phosphate + hydrogenphosphate <=> 3-Phospho-D-glyceroyl phosphate + proton + Nicotinamide adenine dinucleotide phosphate - reduced  (cytosol)
   Genes: g.208650.CDS.128

12. Phosphoglycerate Mutase (PGM), EC 5.4.2.1, 5.4.2.11, 5.4.2.12
   D-Glycerate 2-phosphate <=> 3-Phospho-D-glycerate  (cytosol)
   Genes: g.208650.CDS.414 or g.208650.CDS.1594

13. Fructose-Bisphosphatase (FBP), EC 3.1.3.11
   D-Fructose 1,6-bisphosphate + Water => D-Fructose 6-phosphate + hydrogenphosphate  (cytosol)
   Genes: g.208650.CDS.1620

14. Glucose-6-Phosphate Isomerase (PGI), EC 5.3.1.9
   D-Glucose 6-phosphate <=> D-Fructose 6-phosphate  (cytosol)
   Genes: g.208650.CDS.2294

15. Phosphoglucomutase (PGMT), EC 5.4.2.2, 5.4.2.5, 5.4.2.8
   D-Glucose 1-phosphate <=> D-Glucose 6-phosphate  (cytosol)

16. Salicin 6 phosphate glucohydrolase (6PHBG2), EC 3.2.1.86
   Water + Salicin 6-phosphate => 2-(Hydroxymethyl)phenol + beta-D-glucose 6-phosphate  (cytosol)
   Genes: g.208650.CDS.1857 or g.208650.CDS.1857

17. Arbutin 6-phosphate glucohydrolase (AB6PGH), EC 3.2.1.86
   Arbutin 6-phosphate + Water => D-Glucose 6-phosphate + Hydroquinone  (cytosol)
   Genes: g.208650.CDS.1857

18. Arbutin 6-phosphate glucohydrolase (AB6PGH2), EC 3.2.1.86
   Arbutin 6-phosphate + Water => beta-D-glucose 6-phosphate + Hydroquinone  (cytosol)
   Genes: g.208650.CDS.1857 or g.208650.CDS.1857

19. alcohol dehydrogenase (ethanol) (ALCD2x), EC 1.1.1.1, 1.1.1.71
   Ethanol + Nicotinamide adenine dinucleotide <=> Acetaldehyde + proton + Nicotinamide adenine dinucleotide - reduced  (cytosol)
   Genes: g.208650.CDS.197 or g.208650.CDS.197

20. Aldehyde Dehydrogenase (Acetaldehyde, NAD) (ALDD2x), EC 1.2.1.3, 1.2.1.5
   Acetaldehyde + Water + Nicotinamide adenine dinucleotide => Acetate + 2 proton + Nicotinamide adenine dinucleotide - reduced  (cytosol)
   Genes: g.208650.CDS.45 or g.208650.CDS.604

21. Acetyl Coenzyme A Synthetase (ACS), EC 6.2.1.1
   Acetate + ATP + Coenzyme A => Acetyl-CoA + AMP + Diphosphate  (cytosol)
   Genes: g.208650.CDS.132

22. pyruvate dehydrogenase (dihydrolipoamide) reversible (PDHbr), EC 2.3.1.12
   S-Acetyldihydrolipoamide + Coenzyme A <=> Acetyl-CoA + dihydrolipoamide  (cytosol)
   Genes: g.208650.CDS.2367 or g.208650.CDS.1107

23. pyruvate dehydrogenase (dihydrolipoamide dehydrogenase) (PDHc), EC 1.8.1.4
   dihydrolipoamide + Nicotinamide adenine dinucleotide => proton + lipoamide + Nicotinamide adenine dinucleotide - reduced  (cytosol)
   Genes: g.208650.CDS.110 or g.208650.CDS.2084 or g.208650.CDS.1464

24. Thiamin diphosphate carboxylase (THMPPC)
   Acetaldehyde + Thiamine diphosphate <=> Hydroxy ethyl Thiamin diphosphate  (cytosol)
   Genes: g.208650.CDS.1728 or g.208650.CDS.1728

25. aldehyde dehydrogenase D glyceraldehyde NAD (ALDD8x)
   D-Glyceraldehyde + Water + Nicotinamide adenine dinucleotide => D-glycerate + 2 proton + Nicotinamide adenine dinucleotide - reduced  (cytosol)
   Genes: g.208650.CDS.45 or g.208650.CDS.604

26. 6-phospho-beta-glucosidase (BGLA1), EC 3.2.1.86
   6-Phospho-beta-D-glucosyl-(1,4)-D-glucose + Water => D-Glucose 6-phosphate + D-glucose  (cytosol)
   Genes: g.208650.CDS.1857 or g.208650.CDS.1857

27. aldose 1-epimerase (glucose), reversible (GALM1r), EC 5.1.3.3
   beta D-glucose <=> D-glucose  (cytosol)
   Genes: g.208650.CDS.148

28. Hexokinase (D-Glucose:ATP) (HEX1), EC 2.7.1.1, 2.7.1.2
   ATP + D-glucose => ADP + D-Glucose 6-phosphate + proton  (cytosol)
   Genes: g.208650.CDS.214

29. Enolase (ENO), EC 4.2.1.11
   D-Glycerate 2-phosphate <=> Water + Phosphoenolpyruvate  (cytosol)
   Genes: g.208650.CDS.1468 or g.208650.CDS.177

30. Pyruvate Kinase (PYK), EC 2.7.1.40
   ADP + proton + Phosphoenolpyruvate => ATP + Pyruvate  (cytosol)
   Genes: g.208650.CDS.298

31. L-Lactate Dehydrogenase (LDH_L), EC 1.1.1.27
   L-lactate + Nicotinamide adenine dinucleotide <=> proton + Nicotinamide adenine dinucleotide - reduced + Pyruvate  (cytosol)
   Genes: g.208650.CDS.968 or g.208650.CDS.968

32. Pyruvate,phosphate dikinase. (PPDK), EC 2.7.9.1
   ATP + hydrogenphosphate + Pyruvate => AMP + proton + Phosphoenolpyruvate + Diphosphate  (cytosol)
   Genes: g.208650.CDS.1552

33. fructose-1-phosphate kinase (FRUK), EC 2.7.1.56
   ATP + D-Fructose 1-phosphate => ADP + D-Fructose 1,6-bisphosphate + proton  (cytosol)
   Genes: g.208650.CDS.1642 and g.208650.CDS.182

34. ATPD-glucose 6-phosphotransferase (HEXb), EC 2.7.1.1
   ATP + beta D-glucose => ADP + beta-D-glucose 6-phosphate + proton  (cytosol)
   Genes: g.208650.CDS.214

35. Phosphoenolpyruvate Carboxykinase (GTP) (PEPCK), EC 4.1.1.32
   GTP + Oxaloacetate => Carbon dioxide + GDP + Phosphoenolpyruvate  (cytosol)
   Genes: g.208650.CDS.1976

36. Phosphofructokinase (PFK_2), EC 2.7.1.11
   ATP + D-Tagatose 6-phosphate => ADP + proton + D-Tagatose 1,6-biphosphate  (cytosol)
   Genes: (g.208650.CDS.182 and g.208650.CDS.1642) or g.208650.CDS.538 or (g.208650.CDS.1194 or g.208650.CDS.1361)